AGORA 1.03 Lactobacillus pentosus KCA1: NAD metabolism
Organism: Lactobacillus pentosus KCA1
11 reactions and 10 genes.

1. NAD Kinase (NADK), EC 2.7.1.23
   ATP + NAD+ => ADP + H+ + NADP+  (cytosol)
   Genes: g.24585.CDS.1152

2. NAD kinase (dTTP) (NADK2), EC 2.7.1.23
   dTTP + NAD+ => dTDP + H+ + NADP+  (cytosol)
   Genes: g.24585.CDS.1152

3. nicotinamide-nucleotide adenylyltransferase (NMNAT), EC 2.7.7.1, 2.7.7.18
   ATP + H+ + NMN => NAD+ + Diphosphate  (cytosol)
   Genes: g.24585.CDS.115

4. NMN phosphatase (NMNPH)
   ADP + H+ + NMN => ATP + N-Ribosylnicotinamide  (cytosol)
   Genes: g.24585.CDS.1073 or g.24585.CDS.292

5. nicotinamidase (NNAM), EC 3.5.1.19
   H2O + Nicotinamide => Nicotinate + Ammonium  (cytosol)
   Genes: g.24585.CDS.2750

6. NAPRTase (NAPRT), EC 2.4.2.11
   H+ + Nicotinate + 5-Phospho-alpha-D-ribose 1-diphosphate => Nicotinate D-ribonucleotide + Diphosphate  (cytosol)
   Genes: g.24585.CDS.2771 or g.24585.CDS.105

7. Nicotinate-Nucleotide Adenylyltransferase (NNATr), EC 2.7.7.1, 2.7.7.18
   ATP + H+ + Nicotinate D-ribonucleotide => Deamino-NAD+ + Diphosphate  (cytosol)
   Genes: 1136177.4.peg.918

8. NAD synthase (nh3) (NADS1), EC 6.3.1.5, 6.3.5.1
   ATP + Deamino-NAD+ + Ammonium => AMP + H+ + NAD+ + Diphosphate  (cytosol)
   Genes: 1136177.4.peg.67

9. NAD Synthase (Glutamine-Hydrolysing) (NADS2), EC 6.3.5.1
   ATP + Deamino-NAD+ + L-glutamine + H2O => AMP + L-glutamate(1-) + H+ + NAD+ + Diphosphate  (cytosol)

10. Nicotinate-nucleotide dimethylbenzimidazole phosphoribosyltransferase (NNDMBRT), EC 2.4.2.21
   5,6-Dimethylbenzimidazole + Nicotinate D-ribonucleotide => N1-(5-Phospho-alpha-D-ribosyl)-5,6-dimethylbenzimidazole + H+ + Nicotinate  (cytosol)
   Genes: unknown gene

11. Nicotinate-Nucleotide Diphosphorylase (Carboxylating) (NNDPR), EC 2.4.2.19
   2 H+ + 5-Phospho-alpha-D-ribose 1-diphosphate + quinolinate(2-) => CO2 + Nicotinate D-ribonucleotide + Diphosphate  (cytosol)
   Genes: g.24585.CDS.111